One subsystem of Lactobacillus paracasei subsp. paracasei Lpp37 (Tjmoutinho/Lactobacillus), a genome-scale metabolic model of Lacticaseibacillus paracasei subsp. paracasei Lpp37: 4 reactions and 2 genes.
The model file names no subsystems; reactions are grouped by the subsystem or pathway that their identifiers have in BiGG, VMH, KEGG or MetaCyc, so a group may be only a fragment of its pathway.

reaction | equation | compartment | EC | gene rule | PMID
5,6,7,8-tetrahydrobiopterin:NAD+ oxidoreductase | NADH + H+ + Dihydrobiopterin <-> NAD + Tetrahydrobiopterin | cytosol | 1.5.1.34, 1.6.99.7 | 1256210_._3_._peg_._1488 | -
5,6,7,8-tetrahydrobiopterin:NADP+ oxidoreductase | NADPH + H+ + Dihydrobiopterin <-> NADP + Tetrahydrobiopterin | cytosol | 1.5.1.34 | 1256210_._3_._peg_._1488 | -
7,8-dihydropteroate:L-glutamate ligase (ADP-forming) | ATP + L-Glutamate + Dihydropteroate -> ADP + Phosphate + H+ + Dihydrofolate | cytosol | 6.3.2.12, 6.3.2.17 | 1256210_._3_._peg_._1269 and 1256210_._3_._peg_._1269 | -
Tetrahydrofolate:L-glutamate gamma-ligase (ADP-forming) | ATP + L-Glutamate + Tetrahydrofolate -> ADP + Phosphate + H+ + THF-L-glutamate | cytosol | 6.3.2.17 | 1256210_._3_._peg_._1269 and 1256210_._3_._peg_._1269 | -

Subsystem: Folate biosynthesis